One subsystem of Lactobacillus salivarius strain CCuG45735 (Tjmoutinho/Lactobacillus), a genome-scale metabolic model of Ligilactobacillus salivarius: 44 reactions and 33 genes.
The model file names no subsystems; reactions are grouped by the subsystem or pathway that their identifiers have in BiGG, VMH, KEGG or MetaCyc, so a group may be only a fragment of its pathway.

1. ATP phosphohydrolase (protein-secreting), EC 3.6.1.15, 3.6.1.3, 3.6.1.5
   H2O + ATP => ADP + Phosphate + H+  (cytosol)
   Genes: 1624__SBML_DOT?SBML_DOT__peg_._1204 or 1624__SBML_DOT?SBML_DOT__peg_._52

2. guanosine-3',5'-bis(diphosphate) 3'-diphosphohydrolase, EC 3.1.7.2
   H2O + Guanosine 3',5'-bis(diphosphate) => PPi + GDP  (cytosol)
   Genes: 1624__SBML_DOT?SBML_DOT__peg_._600

3. ATP:AMP phosphotransferase, EC 2.7.4.3
   ATP + AMP + H+ <=> 2 ADP  (cytosol)
   Genes: 1624__SBML_DOT?SBML_DOT__peg_._1266

4. 2'-Deoxyguanosine 5'-triphosphate:oxydized-thioredoxin 2'-oxidoreductase, EC 1.17.4.2
   GTP + trdrd => H2O + dGTP + trdox  (cytosol)
   Genes: 1624__SBML_DOT?SBML_DOT__peg_._1152

5. ATP:dGDP phosphotransferase, EC 2.7.4.6
   ATP + dGDP <=> ADP + dGTP  (cytosol)
   Genes: 1624__SBML_DOT?SBML_DOT__peg_._1687

6. ATP:deoxyguanosine 5'-phosphotransferase, EC 2.7.1.113
   ATP + Deoxyguanosine <=> ADP + H+ + dGMP  (cytosol)
   Genes: (1624__SBML_DOT?SBML_DOT__peg_._360 and 1624__SBML_DOT?SBML_DOT__peg_._360) or 1624__SBML_DOT?SBML_DOT__peg_._360

7. ATP:(d)GMP phosphotransferase, EC 2.7.4.12, 2.7.4.8
   ATP + H+ + dGMP <=> ADP + dGDP  (cytosol)
   Genes: 1624__SBML_DOT?SBML_DOT__peg_._455 or 1624__SBML_DOT?SBML_DOT__peg_._455

8. Adenosine ribohydrolase, EC 3.2.2.1, 3.2.2.7, 3.2.2.8
   H2O + Adenosine <=> D-Ribose + Adenine  (cytosol)
   Genes: 1624__SBML_DOT?SBML_DOT__peg_._596

9. Xanthosine ribohydrolase, EC 3.2.2.1, 3.2.2.8
   H2O + Xanthosine <=> D-Ribose + XAN  (cytosol)
   Genes: 1624__SBML_DOT?SBML_DOT__peg_._596

10. Inosine ribohydrolase, EC 3.2.2.1, 3.2.2.2, 3.2.2.8
   H2O + Inosine <=> D-Ribose + HYXN  (cytosol)
   Genes: 1624__SBML_DOT?SBML_DOT__peg_._596

11. Guanosine ribohydrolase, EC 3.2.2.1, 3.2.2.8
   H2O + Guanosine <=> D-Ribose + Guanine  (cytosol)
   Genes: 1624__SBML_DOT?SBML_DOT__peg_._596

12. GMP:diphosphate 5-phospho-alpha-D-ribosyltransferase, EC 2.4.2.22, 2.4.2.7, 2.4.2.8
   PRPP + Guanine => PPi + H+ + GMP  (cytosol)
   Genes: 1624__SBML_DOT?SBML_DOT__peg_._1179

13. inosine-5'-phosphate:NADP+ oxidoreductase (aminating), EC 1.6.6.8, 1.7.1.7
   NADPH + 2 H+ + GMP => NADP + NH3 + IMP  (cytosol)
   Genes: 1624__SBML_DOT?SBML_DOT__peg_._975

14. IMP:L-aspartate ligase (GDP-forming), EC 6.3.4.4
   GTP + L-Aspartate + IMP => Phosphate + GDP + 2 H+ + Adenylosuccinate  (cytosol)
   Genes: 1624__SBML_DOT?SBML_DOT__peg_._1586

15. N6-(1,2-dicarboxyethyl)AMP AMP-lyase (fumarate-forming), EC 4.3.2.2
   Adenylosuccinate <=> AMP + Fumarate  (cytosol)
   Genes: 1624__SBML_DOT?SBML_DOT__peg_._363 or 1624__SBML_DOT?SBML_DOT__peg_._363

16. 1-(5'-Phosphoribosyl)-5-amino-4-(N-succinocarboxamide)-imidazole AMP-lyase, EC 4.3.2.2
   SAICAR <=> H+ + Fumarate + AICAR  (cytosol)
   Genes: 1624__SBML_DOT?SBML_DOT__peg_._363 or 1624__SBML_DOT?SBML_DOT__peg_._363

17. 10-Formyltetrahydrofolate:5'-phosphoribosyl-5-amino-4-imidazolecarboxamide formyltransferase, EC 2.1.2.3
   10-Formyltetrahydrofolate + AICAR <=> Tetrahydrofolate + FAICAR  (cytosol)
   Genes: 1624__SBML_DOT?SBML_DOT__peg_._516 and 1624__SBML_DOT?SBML_DOT__peg_._516

18. 10-Formyltetrahydrofolate:5'-phosphoribosylglycinamide formyltransferase, EC 2.1.2.2
   10-Formyltetrahydrofolate + GAR <=> H+ + Tetrahydrofolate + N-Formyl-GAR  (cytosol)
   Genes: 1624__SBML_DOT?SBML_DOT__peg_._515 or 1624__SBML_DOT?SBML_DOT__peg_._515

19. 5'-Phosphoribosylformylglycinamide:L-glutamine amido-ligase (ADP-forming), EC 6.3.5.3
   H2O + ATP + L-Glutamine + N-Formyl-GAR => ADP + Phosphate + L-Glutamate + H+ + 5'-Phosphoribosylformylglycinamidine  (cytosol)
   Genes: 1624__SBML_DOT?SBML_DOT__peg_._510 and 1624__SBML_DOT?SBML_DOT__peg_._511 and 1624__SBML_DOT?SBML_DOT__peg_._512

20. 2-(Formamido)-N1-(5-phosphoribosyl)acetamidine cyclo-ligase (ADP-forming), EC 6.3.3.1
   ATP + 5'-Phosphoribosylformylglycinamidine <=> ADP + Phosphate + H+ + AIR  (cytosol)
   Genes: 1624__SBML_DOT?SBML_DOT__peg_._514 or 1624__SBML_DOT?SBML_DOT__peg_._514

21. IMP 1,2-hydrolase (decyclizing), EC 2.1.2.3, 3.5.4.10
   H2O + IMP <=> FAICAR  (cytosol)
   Genes: 1624__SBML_DOT?SBML_DOT__peg_._516 and 1624__SBML_DOT?SBML_DOT__peg_._516

22. IMP:NAD+ oxidoreductase, EC 1.1.1.205
   H2O + NAD + IMP <=> NADH + H+ + XMP  (cytosol)
   Genes: 1624__SBML_DOT?SBML_DOT__peg_._1304

23. Xanthosine-5'-phosphate:L-glutamine amido-ligase (AMP-forming), EC 6.3.5.2
   H2O + ATP + L-Glutamine + XMP => PPi + AMP + L-Glutamate + 3 H+ + GMP  (cytosol)

24. ATP:GMP phosphotransferase, EC 2.7.4.8
   ATP + H+ + GMP <=> ADP + GDP  (cytosol)
   Genes: 1624__SBML_DOT?SBML_DOT__peg_._455 or 1624__SBML_DOT?SBML_DOT__peg_._455

25. IMP:diphosphate phospho-D-ribosyltransferase, EC 2.4.2.8
   PRPP + HYXN => PPi + H+ + IMP  (cytosol)
   Genes: 1624__SBML_DOT?SBML_DOT__peg_._1179

26. XMP:pyrophosphate phosphoribosyltransferase, EC 2.4.2.22, 2.4.2.8
   PRPP + XAN => PPi + H+ + XMP  (cytosol)
   Genes: 1624__SBML_DOT?SBML_DOT__peg_._1179 or 1624__SBML_DOT?SBML_DOT__peg_._1129

27. Adenine aminohydrolase, EC 3.5.4.2
   H2O + H+ + Adenine => NH3 + HYXN  (cytosol)
   Genes: 1624__SBML_DOT?SBML_DOT__peg_._714

28. AMP:diphosphate phospho-D-ribosyltransferase, EC 2.4.2.7, 2.4.2.8
   PRPP + Adenine => PPi + AMP + H+  (cytosol)
   Genes: 1624__SBML_DOT?SBML_DOT__peg_._881

29. 5-phosphoribosylamine:diphosphate phospho-alpha-D-ribosyltransferase (glutamate-amidating), EC 2.4.2.14
   H2O + L-Glutamine + PRPP => PPi + L-Glutamate + H+ + 5-Phosphoribosylamine  (cytosol)
   Genes: 1624__SBML_DOT?SBML_DOT__peg_._513

30. 5-Phospho-D-ribosylamine:glycine ligase (ADP-forming), EC 6.3.4.13
   ATP + Glycine + 5-Phosphoribosylamine => ADP + Phosphate + H+ + GAR  (cytosol)
   Genes: 1624__SBML_DOT?SBML_DOT__peg_._517

31. ATP:GDP phosphotransferase, EC 2.7.4.6
   ATP + GDP <=> ADP + GTP  (cytosol)
   Genes: 1624__SBML_DOT?SBML_DOT__peg_._1687

32. 1-(5-Phosphoribosyl)-5-amino-4-carboxyimidazole:L-aspartate ligase (ADP-forming), EC 6.3.2.6
   ATP + L-Aspartate + 5'-Phosphoribosyl-4-carboxy-5-aminoimidazole => ADP + Phosphate + H+ + SAICAR  (cytosol)
   Genes: 1624__SBML_DOT?SBML_DOT__peg_._509 or 1624__SBML_DOT?SBML_DOT__peg_._514

33. ATP:IDP phosphotransferase, EC 2.7.4.6
   ATP + IDP <=> ADP + ITP  (cytosol)
   Genes: 1624__SBML_DOT?SBML_DOT__peg_._1687

34. ADPribose ribophosphohydrolase, EC 3.6.1.-, 3.6.1.13, 3.6.1.21
   H2O + ADPribose => AMP + 2 H+ + ribose-5-phosphate  (cytosol)
   Genes: 1624__SBML_DOT?SBML_DOT__peg_._640

35. ATP:deoxyadenosine 5'-phosphotransferase, EC 2.7.1.76
   ATP + Deoxyadenosine <=> ADP + H+ + dAMP  (cytosol)
   Genes: 1624__SBML_DOT?SBML_DOT__peg_._360 and 1624__SBML_DOT?SBML_DOT__peg_._360

36. ATP:dAMP phosphotransferase, EC 2.7.4.11, 2.7.4.3
   ATP + H+ + dAMP <=> ADP + dADP  (cytosol)
   Genes: 1624__SBML_DOT?SBML_DOT__peg_._1266

37. ATP:dADP phosphotransferase, EC 2.7.4.6
   ATP + dADP <=> ADP + dATP  (cytosol)
   Genes: 1624__SBML_DOT?SBML_DOT__peg_._1687

38. 2'-Deoxyadenosine 5'-diphosphate:oxidized-thioredoxin 2'-oxidoreductase, EC 1.17.4.1
   ADP + trdrd => H2O + dADP + trdox  (cytosol)
   Genes: 1624__SBML_DOT?SBML_DOT__peg_._1051 and 1624__SBML_DOT?SBML_DOT__peg_._1052 and 1624__SBML_DOT?SBML_DOT__peg_._1053

39. ATP:GTP 3'-diphosphotransferase, EC 2.7.6.5
   ATP + GTP <=> AMP + 2 H+ + Guanosine 5'-triphosphate,3'-diphosphate  (cytosol)
   Genes: 1624__SBML_DOT?SBML_DOT__peg_._600 or 1624__SBML_DOT?SBML_DOT__peg_._1124

40. ATP:adenosine 5'-phosphotransferase, EC 2.7.1.20, 2.7.1.74
   ATP + Adenosine <=> ADP + AMP + H+  (cytosol)
   Genes: 1624__SBML_DOT?SBML_DOT__peg_._336

41. 2'-Deoxyguanosine 5'-diphosphate:oxidized-thioredoxin 2'-oxidoreductase, EC 1.17.4.1
   GDP + trdrd => H2O + dGDP + trdox  (cytosol)
   Genes: 1624__SBML_DOT?SBML_DOT__peg_._1051 and 1624__SBML_DOT?SBML_DOT__peg_._1052 and 1624__SBML_DOT?SBML_DOT__peg_._1053

42. 5-Hydroxyisourate amidohydrolase, EC 3.5.2.17
   H2O + 5-Hydroxyisourate => H+ + 5-Hydroxy-2-oxo-4-ureido-2,5-dihydro-1H-imidazole-5-carboxylate  (cytosol)
   Genes: 1624__SBML_DOT?SBML_DOT__peg_._24

43. rxn04457
   5-Hydroxy-2-oxo-4-ureido-2,5-dihydro-1H-imidazole-5-carboxylate => CO2 + (R)-Allantoin  (cytosol)

44. 2'-Deoxyadenosine 5'-triphosphate:oxydized-thioredoxin 2'-oxidoreductase, EC 1.17.4.2
   ATP + trdrd => H2O + dATP + trdox  (cytosol)
   Genes: 1624__SBML_DOT?SBML_DOT__peg_._1152

Genes: 1624__SBML_DOT?SBML_DOT__peg_._1179, 1624__SBML_DOT?SBML_DOT__peg_._1204, 1624__SBML_DOT?SBML_DOT__peg_._52, 1624__SBML_DOT?SBML_DOT__peg_._363, 1624__SBML_DOT?SBML_DOT__peg_._600, 1624__SBML_DOT?SBML_DOT__peg_._975, 1624__SBML_DOT?SBML_DOT__peg_._1266, 1624__SBML_DOT?SBML_DOT__peg_._714, 1624__SBML_DOT?SBML_DOT__peg_._1152, 1624__SBML_DOT?SBML_DOT__peg_._360, 1624__SBML_DOT?SBML_DOT__peg_._596, 1624__SBML_DOT?SBML_DOT__peg_._881, 1624__SBML_DOT?SBML_DOT__peg_._513, 1624__SBML_DOT?SBML_DOT__peg_._1687, 1624__SBML_DOT?SBML_DOT__peg_._1586, 1624__SBML_DOT?SBML_DOT__peg_._455, 1624__SBML_DOT?SBML_DOT__peg_._509, 1624__SBML_DOT?SBML_DOT__peg_._514, 1624__SBML_DOT?SBML_DOT__peg_._1129, 1624__SBML_DOT?SBML_DOT__peg_._516, 1624__SBML_DOT?SBML_DOT__peg_._640, 1624__SBML_DOT?SBML_DOT__peg_._517, 1624__SBML_DOT?SBML_DOT__peg_._1051, 1624__SBML_DOT?SBML_DOT__peg_._1052, 1624__SBML_DOT?SBML_DOT__peg_._1053, 1624__SBML_DOT?SBML_DOT__peg_._1124, 1624__SBML_DOT?SBML_DOT__peg_._1304, 1624__SBML_DOT?SBML_DOT__peg_._510, 1624__SBML_DOT?SBML_DOT__peg_._511, 1624__SBML_DOT?SBML_DOT__peg_._512, 1624__SBML_DOT?SBML_DOT__peg_._336, 1624__SBML_DOT?SBML_DOT__peg_._24, 1624__SBML_DOT?SBML_DOT__peg_._515

Subsystem: Purine metabolism